Arginine and proline metabolism in an organism or community that the file does not name
Subsystem of Rhizobium_SEED_model (davidarturolr/BCOM4102), a genome-scale metabolic model of an organism or community that the file does not name. It holds 8 reactions and 8 genes.
The model file names no subsystems; reactions are grouped by the subsystem or pathway that their identifiers have in BiGG, VMH, KEGG or MetaCyc, so a group may be only a fragment of its pathway.

- L-Glutamate5-semialdehyde -> H2O + H+ + 1-Pyrroline-5-carboxylate in the cytosol_0. L-glutamate 5-semialdehyde dehydratase (spontaneous), encoded by unknown gene.
- H2O + 4-Guanidinobutanoate <-> Urea + GABA in the cytosol_0. 4-Guanidinobutanoate amidinohydrolase (EC 3.5.3.7), encoded by fig|6666666.757264.peg.69.
- H2O + L-Arginine -> Ornithine + Urea in the cytosol_0. L-Arginine amidinohydrolase (EC 3.5.3.1), encoded by fig|6666666.757264.peg.301.
- Ornithine -> NH3 + L-Proline in the cytosol_0. L ornithine ammonia lyase cyclizing L proline forming (EC 4.3.1.12), encoded by fig|6666666.757264.peg.775.
- Carbamoylphosphate + N-Acetylornithine -> Phosphate + H+ + N-Acetyl-L-citrulline in the cytosol_0. carbamoyl-phosphate:N2-acetyl-L-ornithine carbamoyltransferase (EC 2.1.3.9), encoded by fig|6666666.757264.peg.443.
- H2O + NADP + 4-Aminobutanal -> NADPH + 2 H+ + GABA in the cytosol_0. 4-Aminobutyraldehyde:NAD+ oxidoreductase (EC 1.2.1.3), encoded by fig|6666666.757264.peg.703 or fig|6666666.757264.peg.558.
- H2O + NAD + 4-Aminobutanal -> NADH + 2 H+ + GABA in the cytosol_0. 4-aminobutanal:NAD+ 1-oxidoreductase (EC 1.2.1.-, 1.2.1.19, 1.2.1.3), encoded by fig|6666666.757264.peg.558 or fig|6666666.757264.peg.703.
- H2O + 3 H+ + Allophanate -> 2 CO2 + 2 NH3 in the cytosol_0. Urea-1-carboxylate amidohydrolase (EC 3.5.1.54), encoded by fig|6666666.757264.peg.552 and fig|6666666.757264.peg.553.